Butanoate metabolism in Limosilactobacillus reuteri
Subsystem of Lreu_ca_standardlized (Lactobacillus_reuteri_MM41A_GEM), a genome-scale metabolic model of Limosilactobacillus reuteri. It holds 5 reactions and 2 genes.
The model file names no subsystems; reactions are grouped by the subsystem or pathway that their identifiers have in BiGG, VMH, KEGG or MetaCyc, so a group may be only a fragment of its pathway.

- R Acetoin + Nicotinamide adenine dinucleotide => Diacetyl + H+ + Nicotinamide adenine dinucleotide - reduced in the cytosol. Acetoin dehydrogenase (EC 1.1.1.303), encoded by G_MBLCLPDI_01601.
- R Acetoin + Nicotinamide adenine dinucleotide phosphate => Diacetyl + H+ + Nicotinamide adenine dinucleotide phosphate - reduced in the cytosol. Acetoin dehydrogenase, encoded by G_MBLCLPDI_01601.
- ATP + Butyrate (n-C4:0) => ADP + Butanoyl phosphate in the cytosol. Butyrate kinase (EC 2.7.2.7), no gene assigned.
- Butanoyl-CoA + Phosphate <=> Butanoyl phosphate + Coenzyme A in the cytosol. Phosphate butyryltransferase (EC 2.3.1.19), encoded by G_MBLCLPDI_00439.
- CO2 + H2O <=> H+ + Bicarbonate in the cytosol. HCO3 equilibration reaction (EC 4.2.1.1), encoded by unknown gene.

Genes: G_MBLCLPDI_01601, G_MBLCLPDI_00439